Glycerophospholipid Metabolism in an organism or community that the file does not name (part 1 of 2)
Subsystem of target_model_Cluster32_terpene_nrps (kaist-sbml/gem), a genome-scale metabolic model of an organism or community that the file does not name. It holds 188 reactions and 19 genes.

- Phosphate + Myristoyl-ACP (n-C14:0ACP) + H+ → acyl carrier protein + Tetradecanoyl-phosphate (n-C14:0) in the cytoplasm. acyl-(acyl carrier protein):phosphate acyltransferase (C14:0), no gene assigned.
- Glycerol 3-phosphate + Tetradecanoyl-phosphate (n-C14:0) → 1-tetradecanoyl-sn-glycerol 3-phosphate + Phosphate + H+ in the cytoplasm. acyl-phosphate:glycerol-3-phosphate acyltransferase (C14:0), no gene assigned.
- Myristoyl-ACP (n-C14:0ACP) + 1-tetradecanoyl-sn-glycerol 3-phosphate → acyl carrier protein + 1,2-ditetradecanoyl-sn-glycerol 3-phosphate in the cytoplasm. 1-tetradecanoyl-sn-glycerol 3-phosphate O-acyltransferase (n-C14:0) (EC 2.3.1.51), encoded by SVEN_RS34005 or SVEN_RS05690 or SVEN_RS04000 or SVEN_RS08760 or SVEN_RS17060 or SVEN_RS06800.
- CTP + 1,2-ditetradecanoyl-sn-glycerol 3-phosphate + H+ → CDP-1,2-ditetradecanoylglycerol + Diphosphate in the cytoplasm. CDP-diacylglycerol synthetase (n-C14:0) (EC 2.7.7.41), encoded by SVEN_RS26340.
- Phosphatidylglycerol (ditetradecanoyl, n-C14:0) + CDP-1,2-ditetradecanoylglycerol → cardiolipin (tetratetradecanoyl, n-C14:0) + H+ + CMP in the cytoplasm. cardiolipin synthase II (n-C14:0), encoded by SVEN_RS04720.
- 2 Phosphatidylglycerol (ditetradecanoyl, n-C14:0) ⇌ cardiolipin (tetratetradecanoyl, n-C14:0) + Glycerol in the cytoplasm. cardiolipin synthase (n-C14:0), encoded by SCO7081.
- 2 Phosphatidylglycerol (dipentadecanoyl, n-C15:0) ⇌ Glycerol + cardiolipin (tetrapentadecanoyl, n-C15:0) in the cytoplasm. cardiolipin synthase (n-C15:0), encoded by SCO7081.
- 2 Phosphatidylglycerol (dihexadecanoyl, n-C16:0) ⇌ cardiolipin (tetrahexadecanoyl, n-C16:0) + Glycerol in the cytoplasm. cardiolipin synthase (n-C16:0), encoded by SCO7081.
- 2 Phosphatidylglycerol (dihexadec-9-enoyl, n-C16:1) ⇌ cardiolipin (tetrahexadec-9-enoyl, n-C16:1) + Glycerol in the cytoplasm. cardiolipin synthase (n-C16:1), encoded by SCO7081.
- 2 Phosphatidylglycerol (diante-isopentadecanoyl, ante-iso-C15:0) ⇌ Glycerol + cardiolipin (ante-isotetrapentadecanoyl, ante-iso-C15:0) in the cytoplasm. cardiolipin synthase (ante-iso-C15:0), encoded by SCO7081.
- 2 Phosphatidylglycerol (diante-isoheptadecanoyl, ante-iso-C17:0) ⇌ cardiolipin (ante-isotetraheptadecanoyl, ante-iso-C17:0) + Glycerol in the cytoplasm. cardiolipin synthase (ante-iso-C17:0), encoded by SCO7081.
- 2 Phosphatidylglycerol (diisotetradecanoyl, iso-C14:0) ⇌ Glycerol + cardiolipin (isotetratetradecanoyl, iso-C14:0) in the cytoplasm. cardiolipin synthase (iso-C14:0), encoded by SCO7081.
- 2 Phosphatidylglycerol (diisopentadecanoyl, iso-C15:0) ⇌ Glycerol + cardiolipin (isotetrapentadecanoyl, iso-C15:0) in the cytoplasm. cardiolipin synthase (iso-C15:0), encoded by SCO7081.
- 2 Phosphatidylglycerol (diisohexadecanoyl, iso-C16:0) ⇌ Glycerol + cardiolipin (isotetrahexadecanoyl, iso-C16:0) in the cytoplasm. cardiolipin synthase (iso-C16:0), encoded by SCO7081.
- 2 Phosphatidylglycerol (diisoheptadecanoyl, iso-C17:0) ⇌ cardiolipin (isotetraheptadecanoyl, iso-C17:0) + Glycerol in the cytoplasm. cardiolipin synthase (iso-C17:0), encoded by SCO7081.
- Glycerol 3-phosphate + CDP-1,2-ditetradecanoylglycerol → CMP + Phosphatidylglycerophosphate (ditetradecanoyl, n-C14:0) + H+ in the cytoplasm. Phosphatidylglycerol synthase (n-C14:0), encoded by SVEN_RS26815.
- CDP-1,2-ditetradecanoylglycerol + myo-Inositol → CMP + phosphatidylinositol (ditetradecanoyl, n-C14:0) + H+ in the cytoplasm. Phosphatidylinositol synthase (n-C14:0), encoded by SVEN_RS05485.
- CDP-1,2-ditetradecanoylglycerol + L-Serine → CMP + phosphatidylserine (ditetradecanoyl, n-C14:0) + H+ in the cytoplasm. Phosphatidylserine syntase (n-C14:0), encoded by SVEN_RS31230.
- phosphatidylserine (ditetradecanoyl, n-C14:0) + H+ → CO2 + phosphatidylethanolamine (ditetradecanoyl, n-C14:0) in the cytoplasm. Phosphatidylserine decarboxylase (n-C14:0), encoded by SVEN_RS31235.
- 1,2-ditetradecanoyl-sn-glycerol 3-phosphate + H2O → Phosphate + 1,2-Diacyl-sn-glycerol (ditetradecanoyl, n-C14:0) in the cytoplasm. Phosphatidate phosphatase (n-C14:0), no gene assigned.
- 1,2-Diacyl-sn-glycerol (ditetradecanoyl, n-C14:0) + Myristoyl-ACP (n-C14:0ACP) → acyl carrier protein + Triacylglycerol (tritetradecanoyl, n-C14:0) in the cytoplasm. Triacylglycerol synthase (n-C14:0), no gene assigned.
- Tetradecanoyl-phosphate (n-C14:0) + H2O → Phosphate + tetradecanoate (n-C14:0) + 2 H+ in the cytoplasm. acylphosphatase (C14:0), encoded by SVEN_RS26160.
- Pentadecanoyl-ACP (n-C15:0ACP) + H+ + Phosphate → Pentadecanoyl-phosphate (n-C15:0) + acyl carrier protein in the cytoplasm. acyl-(acyl carrier protein):phosphate acyltransferase (C15:0), no gene assigned.
- Glycerol 3-phosphate + Pentadecanoyl-phosphate (n-C15:0) → Phosphate + 1-pentadecanoyl-sn-glycerol 3-phosphate + H+ in the cytoplasm. acyl-phosphate:glycerol-3-phosphate acyltransferase (C15:0), no gene assigned.
- 1-pentadecanoyl-sn-glycerol 3-phosphate + Pentadecanoyl-ACP (n-C15:0ACP) → 1,2-dipentadecanoyl-sn-glycerol 3-phosphate + acyl carrier protein in the cytoplasm. 1-pentadecanoyl-sn-glycerol 3-phosphate O-acyltransferase (n-C15:0), encoded by SVEN_RS34005 or SVEN_RS05690 or SVEN_RS04000 or SVEN_RS08760 or SVEN_RS17060 or SVEN_RS06800.
- 1,2-dipentadecanoyl-sn-glycerol 3-phosphate + H+ + CTP → CDP-1,2-dipentadecanoylglycerol + Diphosphate in the cytoplasm. CDP-diacylglycerol synthetase (n-C15:0), encoded by SVEN_RS26340.
- Phosphatidylglycerol (dipentadecanoyl, n-C15:0) + CDP-1,2-dipentadecanoylglycerol → CMP + H+ + cardiolipin (tetrapentadecanoyl, n-C15:0) in the cytoplasm. cardiolipin synthase II (n-C15:0), encoded by SVEN_RS04720.
- Glycerol 3-phosphate + CDP-1,2-dipentadecanoylglycerol → CMP + H+ + Phosphatidylglycerophosphate (dipentadecanoyl, n-C15:0) in the cytoplasm. Phosphatidylglycerol synthase (n-C15:0), encoded by SVEN_RS26815.
- myo-Inositol + CDP-1,2-dipentadecanoylglycerol → CMP + phosphatidylinositol (dipentadecanoyl, n-C15:0) + H+ in the cytoplasm. Phosphatidylinositol synthase (n-C15:0), encoded by SVEN_RS05485.
- L-Serine + CDP-1,2-dipentadecanoylglycerol → CMP + phosphatidylserine (dipentadecanoyl, n-C15:0) + H+ in the cytoplasm. Phosphatidylserine syntase (n-C15:0), encoded by SVEN_RS31230.
- phosphatidylserine (dipentadecanoyl, n-C15:0) + H+ → phosphatidylethanolamine (dipentadecanoyl, n-C15:0) + CO2 in the cytoplasm. Phosphatidylserine decarboxylase (n-C15:0), encoded by SVEN_RS31235.
- 1,2-dipentadecanoyl-sn-glycerol 3-phosphate + H2O → Phosphate + 1,2-Diacyl-sn-glycerol (dipentadecanoyl, n-C15:0) in the cytoplasm. Phosphatidate phosphatase (n-C15:0), no gene assigned.
- Pentadecanoyl-ACP (n-C15:0ACP) + 1,2-Diacyl-sn-glycerol (dipentadecanoyl, n-C15:0) → Triacylglycerol (tripentadecanoyl, n-C15:0) + acyl carrier protein in the cytoplasm. Triacylglycerol synthase (n-C15:0), no gene assigned.
- Pentadecanoyl-phosphate (n-C15:0) + H2O → Pentadecanoate (n-C15:0) + 2 H+ + Phosphate in the cytoplasm. acylphosphatase (C15:0), encoded by SVEN_RS26160.
- Palmitoyl-ACP (n-C16:0ACP) + H+ + Phosphate → acyl carrier protein + Hexadecanoyl-phosphate (n-C16:0) in the cytoplasm. acyl-(acyl carrier protein):phosphate acyltransferase (C16:0), no gene assigned.
- Hexadecanoyl-phosphate (n-C16:0) + Glycerol 3-phosphate → 1-hexadecanoyl-sn-glycerol 3-phosphate + H+ + Phosphate in the cytoplasm. acyl-phosphate:glycerol-3-phosphate acyltransferase (C16:0), no gene assigned.
- 1-hexadecanoyl-sn-glycerol 3-phosphate + Palmitoyl-ACP (n-C16:0ACP) → acyl carrier protein + 1,2-dihexadecanoyl-sn-glycerol 3-phosphate in the cytoplasm. 1-hexadecanoyl-sn-glycerol 3-phosphate O-acyltransferase (n-C16:0) (EC 2.3.1.51), encoded by SVEN_RS34005 or SVEN_RS05690 or SVEN_RS04000 or SVEN_RS08760 or SVEN_RS17060 or SVEN_RS06800.
- CTP + H+ + 1,2-dihexadecanoyl-sn-glycerol 3-phosphate → CDP-1,2-dihexadecanoylglycerol + Diphosphate in the cytoplasm. CDP-diacylglycerol synthetase (n-C16:0) (EC 2.7.7.41), encoded by SVEN_RS26340.
- Phosphatidylglycerol (dihexadecanoyl, n-C16:0) + CDP-1,2-dihexadecanoylglycerol → CMP + cardiolipin (tetrahexadecanoyl, n-C16:0) + H+ in the cytoplasm. cardiolipin synthase II (n-C16:0), encoded by SVEN_RS04720.
- CDP-1,2-dihexadecanoylglycerol + Glycerol 3-phosphate → CMP + H+ + Phosphatidylglycerophosphate (dihexadecanoyl, n-C16:0) in the cytoplasm. Phosphatidylglycerol synthase (n-C16:0) (EC 2.7.8.5), encoded by SVEN_RS26815.
- CDP-1,2-dihexadecanoylglycerol + myo-Inositol → phosphatidylinositol (dihexadecanoyl, n-C16:0) + H+ + CMP in the cytoplasm. Phosphatidylinositol synthase (n-C16:0), encoded by SVEN_RS05485.
- L-Serine + CDP-1,2-dihexadecanoylglycerol → CMP + H+ + phosphatidylserine (dihexadecanoyl, n-C16:0) in the cytoplasm. Phosphatidylserine syntase (n-C16:0) (EC 2.7.8.8), encoded by SVEN_RS31230.
- phosphatidylserine (dihexadecanoyl, n-C16:0) + H+ → phosphatidylethanolamine (dihexadecanoyl, n-C16:0) + CO2 in the cytoplasm. Phosphatidylserine decarboxylase (n-C16:0) (EC 4.1.1.65), encoded by SVEN_RS31235.
- 1,2-dihexadecanoyl-sn-glycerol 3-phosphate + H2O → Phosphate + 1,2-Diacyl-sn-glycerol (dihexadecanoyl, n-C16:0) in the cytoplasm. Phosphatidate phosphatase (n-C16:0) (EC 3.1.3.4), no gene assigned.
- Palmitoyl-ACP (n-C16:0ACP) + 1,2-Diacyl-sn-glycerol (dihexadecanoyl, n-C16:0) → acyl carrier protein + Triacylglycerol (trihexadecanoyl, n-C16:0) in the cytoplasm. Triacylglycerol synthase (n-C16:0), no gene assigned.
- Hexadecanoyl-phosphate (n-C16:0) + H2O → Hexadecanoate (n-C16:0) + 2 H+ + Phosphate in the cytoplasm. acylphosphatase (C16:0), encoded by SVEN_RS26160.
- Phosphate + cis-hexadec-9-enoyl-[acyl-carrier protein] (n-C16:1) + H+ → acyl carrier protein + Hexadecanoyl-phosphate (n-C16:1) in the cytoplasm. acyl-(acyl carrier protein):phosphate acyltransferase (C16:1), no gene assigned.
- Glycerol 3-phosphate + Hexadecanoyl-phosphate (n-C16:1) → Phosphate + H+ + 1-hexadec-9-enoyl-sn-glycerol 3-phosphate in the cytoplasm. acyl-phosphate:glycerol-3-phosphate acyltransferase (C16:1), no gene assigned.
- 1-hexadec-9-enoyl-sn-glycerol 3-phosphate + cis-hexadec-9-enoyl-[acyl-carrier protein] (n-C16:1) → acyl carrier protein + 1,2-dihexadec-9-enoyl-sn-glycerol 3-phosphate in the cytoplasm. 1-hexadec-7-enoyl-sn-glycerol 3-phosphate O-acyltransferase (n-C16:1) (EC 2.3.1.51), encoded by SVEN_RS34005 or SVEN_RS05690 or SVEN_RS04000 or SVEN_RS08760 or SVEN_RS17060 or SVEN_RS06800.
- 1,2-dihexadec-9-enoyl-sn-glycerol 3-phosphate + H+ + CTP → CDP-1,2-dihexadec-9-enoylglycerol + Diphosphate in the cytoplasm. CDP-diacylglycerol synthetase (n-C16:1) (EC 2.7.7.41), encoded by SVEN_RS26340.
- Phosphatidylglycerol (dihexadec-9-enoyl, n-C16:1) + CDP-1,2-dihexadec-9-enoylglycerol → CMP + cardiolipin (tetrahexadec-9-enoyl, n-C16:1) + H+ in the cytoplasm. cardiolipin synthase II (n-C16:1), encoded by SVEN_RS04720.
- CDP-1,2-dihexadec-9-enoylglycerol + Glycerol 3-phosphate → Phosphatidylglycerophosphate (dihexadec-9-enoyl, n-C16:1) + H+ + CMP in the cytoplasm. Phosphatidylglycerol synthase (n-C16:1) (EC 2.7.8.5), encoded by SVEN_RS26815.
- CDP-1,2-dihexadec-9-enoylglycerol + myo-Inositol → CMP + H+ + phosphatidylinositol (dihexadec-9enoyl, n-C16:1) in the cytoplasm. Phosphatidylinositol synthase (n-C16:1), encoded by SVEN_RS05485.
- CDP-1,2-dihexadec-9-enoylglycerol + L-Serine → CMP + H+ + phosphatidylserine (dihexadec-9-enoyl, n-C16:1) in the cytoplasm. Phosphatidylserine syntase (n-C16:1) (EC 2.7.8.8), encoded by SVEN_RS31230.
- phosphatidylserine (dihexadec-9-enoyl, n-C16:1) + H+ → phosphatidylethanolamine (dihexadec-9enoyl, n-C16:1) + CO2 in the cytoplasm. Phosphatidylserine decarboxylase (n-C16:1) (EC 4.1.1.65), encoded by SVEN_RS31235.
- 1,2-dihexadec-9-enoyl-sn-glycerol 3-phosphate + H2O → 1,2-Diacyl-sn-glycerol (dihexadec-9-enoyl, n-C16:1) + Phosphate in the cytoplasm. Phosphatidate phosphatase (n-C16:1), no gene assigned.
- 1,2-Diacyl-sn-glycerol (dihexadec-9-enoyl, n-C16:1) + cis-hexadec-9-enoyl-[acyl-carrier protein] (n-C16:1) → Triacylglycerol (trihexadec-9-enoyl, n-C16:1) + acyl carrier protein in the cytoplasm. Triacylglycerol synthase (n-C16:1), no gene assigned.
- Hexadecanoyl-phosphate (n-C16:1) + H2O → Phosphate + 2 H+ + Hexadecenoate (n-C16:1) in the cytoplasm. acylphosphatase (C16:1), encoded by SVEN_RS26160.
- Ante-isopentadecanoyl-ACP (ante-iso-C15:0ACP) + H+ + Phosphate → acyl carrier protein + Ante-isopentadecanoyl-phosphate (ante-iso-C15:0) in the cytoplasm. acyl-(acyl carrier protein):phosphate acyltransferase (ante-iso-C15:0), no gene assigned.
- Ante-isopentadecanoyl-phosphate (ante-iso-C15:0) + Glycerol 3-phosphate → 1-ante-isopentadecanoyl-sn-glycerol 3-phosphate + H+ + Phosphate in the cytoplasm. acyl-phosphate:glycerol-3-phosphate acyltransferase (ante-iso-C15:0), no gene assigned.
- Ante-isopentadecanoyl-ACP (ante-iso-C15:0ACP) + 1-ante-isopentadecanoyl-sn-glycerol 3-phosphate → acyl carrier protein + 1,2-diante-isopentadecanoyl-sn-glycerol 3-phosphate in the cytoplasm. 1-pentadecanoyl-sn-glycerol 3-phosphate O-acyltransferase (ante-iso-C15:0), encoded by SVEN_RS34005 or SVEN_RS05690 or SVEN_RS04000 or SVEN_RS08760 or SVEN_RS17060 or SVEN_RS06800.
- 1,2-diante-isopentadecanoyl-sn-glycerol 3-phosphate + CTP + H+ → Diphosphate + CDP-1,2-diante-isopentadecanoylglycerol in the cytoplasm. CDP-diacylglycerol synthetase (ante-iso-C15:0), encoded by SVEN_RS26340.
- CDP-1,2-diante-isopentadecanoylglycerol + Phosphatidylglycerol (diante-isopentadecanoyl, ante-iso-C15:0) → CMP + cardiolipin (ante-isotetrapentadecanoyl, ante-iso-C15:0) + H+ in the cytoplasm. cardiolipin synthase II (ante-iso-C15:0), encoded by SVEN_RS04720.
- CDP-1,2-diante-isopentadecanoylglycerol + Glycerol 3-phosphate → CMP + Phosphatidylglycerophosphate (diante-isopentadecanoyl, ante-iso-C15:0) + H+ in the cytoplasm. Phosphatidylglycerol synthase (ante-iso-C15:0), encoded by SVEN_RS26815.
- CDP-1,2-diante-isopentadecanoylglycerol + myo-Inositol → CMP + H+ + phosphatidylinositol (diante-isopentadecanoyl, ante-iso-C15:0) in the cytoplasm. Phosphatidylinositol synthase (ante-iso-C15:0), encoded by SVEN_RS05485.
- CDP-1,2-diante-isopentadecanoylglycerol + L-Serine → CMP + H+ + phosphatidylserine (diante-isopentadecanoyl, ante-iso-C15:0) in the cytoplasm. Phosphatidylserine syntase (ante-iso-C15:0), encoded by SVEN_RS31230.
- H+ + phosphatidylserine (diante-isopentadecanoyl, ante-iso-C15:0) → phosphatidylethanolamine (diante-isopentadecanoyl, ante-iso-C15:0) + CO2 in the cytoplasm. Phosphatidylserine decarboxylase (ante-iso-C15:0), encoded by SVEN_RS31235.
- 1,2-diante-isopentadecanoyl-sn-glycerol 3-phosphate + H2O → Phosphate + 1,2-Diacyl-sn-glycerol (diante-isopentadecanoyl, ante-iso-C15:0) in the cytoplasm. Phosphatidate phosphatase (ante-iso-C15:0), no gene assigned.
- 1,2-Diacyl-sn-glycerol (diante-isopentadecanoyl, ante-iso-C15:0) + Ante-isopentadecanoyl-ACP (ante-iso-C15:0ACP) → acyl carrier protein + Triacylglycerol (triante-isopentadecanoyl, ante-iso-C15:0) in the cytoplasm. Triacylglycerol synthase (ante-iso-C15:0), no gene assigned.
- Ante-isopentadecanoyl-phosphate (ante-iso-C15:0) + H2O → Phosphate + Ante-isopentadecanoate (ante-iso-C15:0) + 2 H+ in the cytoplasm. acylphosphatase (ante-iso-C15:0), encoded by SVEN_RS26160.
- Phosphate + Ante-isoheptadecanoyl-ACP (ante-iso-C17:0ACP) + H+ → Ante-isoheptadecanoyl-phosphate (ante-iso-C17:0) + acyl carrier protein in the cytoplasm. acyl-(acyl carrier protein):phosphate acyltransferase (ante-iso-C17:0), no gene assigned.
- Ante-isoheptadecanoyl-phosphate (ante-iso-C17:0) + Glycerol 3-phosphate → Phosphate + 1-ante-isoheptadecanoyl-sn-glycerol 3-phosphate + H+ in the cytoplasm. acyl-phosphate:glycerol-3-phosphate acyltransferase (ante-iso-C17:0), no gene assigned.
- Ante-isoheptadecanoyl-ACP (ante-iso-C17:0ACP) + 1-ante-isoheptadecanoyl-sn-glycerol 3-phosphate → 1,2-diante-isoheptadecanoyl-sn-glycerol 3-phosphate + acyl carrier protein in the cytoplasm. 1-heptadecanoyl-sn-glycerol 3-phosphate O-acyltransferase (ante-iso-C17:0), encoded by SVEN_RS34005 or SVEN_RS05690 or SVEN_RS04000 or SVEN_RS08760 or SVEN_RS17060 or SVEN_RS06800.
- 1,2-diante-isoheptadecanoyl-sn-glycerol 3-phosphate + CTP + H+ → Diphosphate + CDP-1,2-diante-isoheptadecanoylglycerol in the cytoplasm. CDP-diacylglycerol synthetase (ante-iso-C17:0), encoded by SVEN_RS26340.
- Phosphatidylglycerol (diante-isoheptadecanoyl, ante-iso-C17:0) + CDP-1,2-diante-isoheptadecanoylglycerol → CMP + cardiolipin (ante-isotetraheptadecanoyl, ante-iso-C17:0) + H+ in the cytoplasm. cardiolipin synthase II (ante-iso-C17:0), encoded by SVEN_RS04720.
- CDP-1,2-diante-isoheptadecanoylglycerol + Glycerol 3-phosphate → CMP + H+ + Phosphatidylglycerophosphate (diante-isoheptadecanoyl, ante-iso-C17:0) in the cytoplasm. Phosphatidylglycerol synthase (ante-iso-C17:0), encoded by SVEN_RS26815.
- CDP-1,2-diante-isoheptadecanoylglycerol + myo-Inositol → CMP + H+ + phosphatidylinositol (diante-isoheptadecanoyl, ante-iso-C17:0) in the cytoplasm. Phosphatidylinositol synthase (ante-iso-C17:0), encoded by SVEN_RS05485.
- CDP-1,2-diante-isoheptadecanoylglycerol + L-Serine → phosphatidylserine (diante-isoheptadecanoyl, ante-iso-C17:0) + H+ + CMP in the cytoplasm. Phosphatidylserine syntase (ante-iso-C17:0), encoded by SVEN_RS31230.
- phosphatidylserine (diante-isoheptadecanoyl, ante-iso-C17:0) + H+ → CO2 + phosphatidylethanolamine (diante-isoheptadecanoyl, ante-iso-C17:0) in the cytoplasm. Phosphatidylserine decarboxylase (ante-iso-C17:0), encoded by SVEN_RS31235.
- 1,2-diante-isoheptadecanoyl-sn-glycerol 3-phosphate + H2O → 1,2-Diacyl-sn-glycerol (diante-isoheptadecanoyl, ante-iso-C17:0) + Phosphate in the cytoplasm. Phosphatidate phosphatase (ante-iso-C17:0), no gene assigned.
- 1,2-Diacyl-sn-glycerol (diante-isoheptadecanoyl, ante-iso-C17:0) + Ante-isoheptadecanoyl-ACP (ante-iso-C17:0ACP) → acyl carrier protein + Triacylglycerol (triante-isoheptadecanoyl, ante-iso-C17:0) in the cytoplasm. Triacylglycerol synthase (ante-iso-C17:0), no gene assigned.
- Ante-isoheptadecanoyl-phosphate (ante-iso-C17:0) + H2O → Ante-isoheptadecanoate (ante-iso-C17:0) + 2 H+ + Phosphate in the cytoplasm. acylphosphatase (ante-iso-C17:0), encoded by SVEN_RS26160.
- Phosphate + H+ + Isomyristoyl-ACP (iso-C14:0ACP) → acyl carrier protein + Isotetradecanoyl-phosphate (iso-C14:0) in the cytoplasm. acyl-(acyl carrier protein):phosphate acyltransferase (iso-C14:0), no gene assigned.
- Isotetradecanoyl-phosphate (iso-C14:0) + Glycerol 3-phosphate → Phosphate + 1-isotetradecanoyl-sn-glycerol 3-phosphate + H+ in the cytoplasm. acyl-phosphate:glycerol-3-phosphate acyltransferase (iso-C14:0), no gene assigned.
- Isomyristoyl-ACP (iso-C14:0ACP) + 1-isotetradecanoyl-sn-glycerol 3-phosphate → acyl carrier protein + 1,2-diisotetradecanoyl-sn-glycerol 3-phosphate in the cytoplasm. 1-tetradecanoyl-sn-glycerol 3-phosphate O-acyltransferase (iso-C14:0), encoded by SVEN_RS34005 or SVEN_RS05690 or SVEN_RS04000 or SVEN_RS08760 or SVEN_RS17060 or SVEN_RS06800.
- CTP + H+ + 1,2-diisotetradecanoyl-sn-glycerol 3-phosphate → Diphosphate + CDP-1,2-diisotetradecanoylglycerol in the cytoplasm. CDP-diacylglycerol synthetase (iso-C14:0), encoded by SVEN_RS26340.
- Phosphatidylglycerol (diisotetradecanoyl, iso-C14:0) + CDP-1,2-diisotetradecanoylglycerol → cardiolipin (isotetratetradecanoyl, iso-C14:0) + H+ + CMP in the cytoplasm. cardiolipin synthase II (iso-C14:0), encoded by SVEN_RS04720.
- CDP-1,2-diisotetradecanoylglycerol + Glycerol 3-phosphate → CMP + H+ + Phosphatidylglycerophosphate (diisotetradecanoyl, iso-C14:0) in the cytoplasm. Phosphatidylglycerol synthase (iso-C14:0), encoded by SVEN_RS26815.
- myo-Inositol + CDP-1,2-diisotetradecanoylglycerol → CMP + phosphatidylinositol (diisotetradecanoyl, iso-C14:0) + H+ in the cytoplasm. Phosphatidylinositol synthase (iso-C14:0), encoded by SVEN_RS05485.
- L-Serine + CDP-1,2-diisotetradecanoylglycerol → CMP + H+ + phosphatidylserine (diisotetradecanoyl, iso-C14:0) in the cytoplasm. Phosphatidylserine syntase (iso-C14:0), encoded by SVEN_RS31230.
- phosphatidylserine (diisotetradecanoyl, iso-C14:0) + H+ → phosphatidylethanolamine (diisotetradecanoyl, iso-C14:0) + CO2 in the cytoplasm. Phosphatidylserine decarboxylase (iso-C14:0), encoded by SVEN_RS31235.
- 1,2-diisotetradecanoyl-sn-glycerol 3-phosphate + H2O → Phosphate + 1,2-Diacyl-sn-glycerol (diisotetradecanoyl, iso-C14:0) in the cytoplasm. Phosphatidate phosphatase (iso-C14:0), no gene assigned.
- 1,2-Diacyl-sn-glycerol (diisotetradecanoyl, iso-C14:0) + Isomyristoyl-ACP (iso-C14:0ACP) → Triacylglycerol (triisotetradecanoyl, iso-C14:0) + acyl carrier protein in the cytoplasm. Triacylglycerol synthase (iso-C14:0), no gene assigned.
- Isotetradecanoyl-phosphate (iso-C14:0) + H2O → Phosphate + 2 H+ + Isotetradecanoate (iso-C14:0) in the cytoplasm. acylphosphatase (iso-C14:0), encoded by SVEN_RS26160.